Pathway: Metabolic pathways - Pseudomonas veronii (part 10 of 10)
KEGG pathway pvr01100
Organism: Pseudomonas veronii (Prokaryotes > Bacteria > other Gammaproteobacteria > Pseudomonas)
Derived from the reference map by orthology, which does not show that the pathway is active here.

[Further reactions]
Ethanol <=> Acetaldehyde. Ethanol + NADP+ <=> Acetaldehyde + NADPH + H+ (R00746, EC 1.1.1.2). Catalysed by alcohol dehydrogenase (NADP+): PverR02_12010, PverR02_23780.
Ethanol <=> Acetaldehyde. Ethanol + NAD+ <=> Acetaldehyde + NADH + H+ (R00754, EC 1.1.1.1). Catalysed by S-(hydroxymethyl)glutathione dehydrogenase / alcohol dehydrogenase: PverR02_06700; alcohol dehydrogenase, propanol-preferring: PverR02_12050, PverR02_15130; alcohol dehydrogenase: PverR02_07200.
Mannitol <=> D-Fructose. Mannitol + NAD+ <=> D-Fructose + NADH + H+ (R00868, EC 1.1.1.67). Catalysed by mannitol 2-dehydrogenase: PverR02_13810.
D-Sorbitol <=> D-Fructose. D-Sorbitol + NAD+ <=> D-Fructose + NADH + H+ (R00875, EC 1.1.1.-). Catalysed by galactitol 2-dehydrogenase / sorbitol dehydrogenase: PverR02_18665.
D-Ribose <=> D-Ribose 5-phosphate. ATP + D-Ribose <=> ADP + D-Ribose 5-phosphate (R01051, EC 2.7.1.15). Catalysed by ribokinase: PverR02_21385.
ADP-ribose <=> D-Ribose 5-phosphate. ADP-ribose + H2O <=> AMP + D-Ribose 5-phosphate (R01054, EC 3.6.1.13, 3.6.1.-). Catalysed by ADP-ribose diphosphatase: nudF (PverR02_02510); ADP compounds hydrolase: PverR02_01405.
Butanal <=> Butanoyl-CoA. Butanal + CoA + NAD+ <=> Butanoyl-CoA + NADH + H+ (R01172, EC 1.2.1.10, 1.2.1.87). Catalysed by acetaldehyde dehydrogenase: PverR02_12295, PverR02_14385; acetaldehyde/propanal dehydrogenase: PverR02_11590, PverR02_14705.
O-Acetyl-L-homoserine <=> L-Homocysteine. O-Acetyl-L-homoserine + Hydrogen sulfide <=> L-Homocysteine + Acetate (R01287, EC 2.5.1.49). Catalysed by O-acetylhomoserine (thiol)-lyase: PverR02_02340.
2-Oxosuccinamate <=> Oxaloacetate. 2-Oxosuccinamate + H2O <=> Oxaloacetate + Ammonia (R00348, EC 3.5.1.3). Catalysed by omega-amidase: PverR02_25580.
5-Methylcytosine <=> Thymine. 5-Methylcytosine + H2O <=> Thymine + Ammonia (R01411, EC 3.5.4.1). Catalysed by cytosine/creatinine deaminase: PverR02_10640.
D-Xylose <=> D-Xylonolactone. D-Xylose + NAD+ <=> D-Xylonolactone + NADH + H+ (R01429, EC 1.1.1.175). Catalysed by D-xylose 1-dehydrogenase: PverR02_18980.
D-Xylose <=> D-Xylulose (R01432, EC 5.3.1.5). Catalysed by xylose isomerase: PverR02_12395.
Cob(I)alamin <=> Cobamide coenzyme. ATP + Cob(I)alamin <=> Triphosphate + Cobamide coenzyme (R01492, EC 2.5.1.17). Catalysed by cob(I)alamin adenosyltransferase: PverR02_24980; cob(I)alamin adenosyltransferase: PverR02_22870.
2-Amino-2-deoxy-D-gluconate <=> 2-Dehydro-3-deoxy-D-gluconate. 2-Amino-2-deoxy-D-gluconate <=> 2-Dehydro-3-deoxy-D-gluconate + Ammonia (R01544, EC 4.3.1.9). Catalysed by glucosaminate ammonia-lyase: PverR02_26300.
Deoxycytidine <=> dCMP. dCMP + H2O <=> Deoxycytidine + Orthophosphate (R01664, EC 3.1.3.5). Catalysed by 5'-nucleotidase: PverR02_08830; 5'/3'-nucleotidase: PverR02_06720.
Pyridoxal <=> Pyridoxamine. Pyridoxamine + H2O + Oxygen <=> Pyridoxal + Ammonia + Hydrogen peroxide (R01710, EC 1.4.3.5). Catalysed by pyridoxamine 5'-phosphate oxidase: PverR02_06840, PverR02_18140.
Pyridoxal <=> Pyridoxine. Pyridoxine + Oxygen <=> Pyridoxal + Hydrogen peroxide (R01711, EC 1.4.3.5). Catalysed by pyridoxamine 5'-phosphate oxidase: PverR02_06840, PverR02_18140.
(R)-S-Lactoylglutathione <=> (R)-Lactate. (R)-S-Lactoylglutathione + H2O <=> Glutathione + (R)-Lactate (R01736, EC 3.1.2.6). Catalysed by hydroxyacylglutathione hydrolase: PverR02_04930, PverR02_18080.
2-Keto-D-gluconic acid <=> D-Gluconic acid. D-Gluconic acid + NADP+ <=> 2-Keto-D-gluconic acid + NADPH + H+ (R01739, EC 1.1.1.215). Catalysed by glyoxylate/hydroxypyruvate/2-ketogluconate reductase: PverR02_05105.
2-Keto-D-gluconic acid <=> D-Gluconic acid. D-Gluconic acid + FAD <=> 2-Keto-D-gluconic acid + FADH2 (R01741, EC 1.1.99.3). Catalysed by gluconate 2-dehydrogenase alpha chain: PverR02_00300; gluconate 2-dehydrogenase gamma chain: PverR02_00295.
O-Acetyl-L-homoserine <=> L-Homoserine. Acetyl-CoA + L-Homoserine <=> CoA + O-Acetyl-L-homoserine (R01776, EC 2.3.1.31). Catalysed by homoserine O-acetyltransferase/O-succinyltransferase: PverR02_15360, PverR02_29555.
Quinate <=> 3-Dehydroquinate. Quinate + NAD+ <=> 3-Dehydroquinate + NADH + H+ (R01872, EC 1.1.1.24). Catalysed by quinate/shikimate dehydrogenase (NAD+): PverR02_27465.
Quinate <=> 3-Dehydroquinate. Quinate + PQQ <=> PQQH2 + 3-Dehydroquinate (R01873, EC 1.1.5.8). Catalysed by quinate dehydrogenase (quinone): PverR02_24080.
O-Acetyl-L-homoserine <=> L-Homocysteine. O-Acetyl-L-homoserine + Thiosulfate + Thioredoxin + H+ <=> L-Homocysteine + Sulfite + Thioredoxin disulfide + Acetate (R02026). Catalysed by O-acetylhomoserine (thiol)-lyase: PverR02_02340.
Imidazole-4-acetaldehyde <=> Imidazole-4-acetate. Imidazole-4-acetaldehyde + NAD+ + H2O <=> Imidazole-4-acetate + NADH + H+ (R04065, EC 1.2.1.3). Catalysed by aldehyde dehydrogenase (NAD+): PverR02_09980, PverR02_12275, PverR02_20760.
Mannitol <=> D-Mannitol 1-phosphate. D-Mannitol 1-phosphate + H2O <=> Mannitol + Orthophosphate (R02167, EC 3.1.3.22). Catalysed by mannitol-1-/sugar-/sorbitol-6-phosphatase: PverR02_21445.
Nicotinamide-beta-riboside <=> Nicotinamide D-ribonucleotide. Nicotinamide D-ribonucleotide + H2O <=> Nicotinamide-beta-riboside + Orthophosphate (R02323, EC 3.1.3.5). Catalysed by 5'-nucleotidase: PverR02_08830; 5'/3'-nucleotidase: PverR02_06720.
Nicotinamide D-ribonucleotide <=> NAD+. NAD+ + H2O <=> AMP + Nicotinamide D-ribonucleotide (R00103, EC 3.6.1.22, 3.6.1.9). Catalysed by NAD+ diphosphatase: PverR02_13985; nucleoside triphosphate diphosphatase: PverR02_22930.
Nicotinamide D-ribonucleotide <=> NAD+. ATP + Nicotinamide D-ribonucleotide <=> Diphosphate + NAD+ (R00137, EC 2.7.7.18). Catalysed by nicotinate-nucleotide adenylyltransferase: PverR02_27775.
Nicotinamide D-ribonucleotide <=> Nicotinate D-ribonucleotide. Nicotinamide D-ribonucleotide + H2O <=> Nicotinate D-ribonucleotide + Ammonia (R02322, EC 3.5.1.42). Catalysed by nicotinamide-nucleotide amidase: PverR02_06175.
Deoxyuridine <=> dUMP. dUMP + H2O <=> Deoxyuridine + Orthophosphate (R02102, EC 3.1.3.5). Catalysed by 5'-nucleotidase: PverR02_08830; 5'/3'-nucleotidase: PverR02_06720.
(R)-Lactaldehyde <=> Methylglyoxal. (R)-Lactaldehyde + NAD+ <=> Methylglyoxal + NADH + H+ (R02527, EC 1.1.1.79). Catalysed by glyoxylate/hydroxypyruvate reductase: PverR02_09945.
(R)-S-Lactoylglutathione <=> Methylglyoxal. (R)-S-Lactoylglutathione <=> Glutathione + Methylglyoxal (R02530, EC 4.4.1.5). Catalysed by lactoylglutathione lyase: PverR02_16220.
2-Keto-D-gluconic acid <=> 6-Phospho-2-dehydro-D-gluconate. ATP + 2-Keto-D-gluconic acid <=> ADP + 6-Phospho-2-dehydro-D-gluconate (R02658, EC 2.7.1.13). Catalysed by dehydrogluconokinase: PverR02_13685.
6-Phospho-2-dehydro-D-gluconate <=> 6-Phospho-D-gluconate. 6-Phospho-D-gluconate + NAD+ <=> 6-Phospho-2-dehydro-D-gluconate + NADH + H+ (R02032, EC 1.1.1.43). Catalysed by phosphogluconate 2-dehydrogenase: PverR02_13675.
6-Phospho-2-dehydro-D-gluconate <=> 6-Phospho-D-gluconate. 6-Phospho-D-gluconate + NADP+ <=> 6-Phospho-2-dehydro-D-gluconate + NADPH + H+ (R02034, EC 1.1.1.43). Catalysed by phosphogluconate 2-dehydrogenase: PverR02_13675.
beta-D-Fructose 6-phosphate <=> alpha-D-Glucose 6-phosphate. alpha-D-Glucose 6-phosphate <=> beta-D-Fructose 6-phosphate (R02740, EC 5.3.1.9). Catalysed by glucose-6-phosphate isomerase: PverR02_26720.
2-Deoxy-D-ribose 5-phosphate <=> Deoxyribose. 2-Deoxy-D-ribose 5-phosphate + ADP <=> Deoxyribose + ATP (R02750, EC 2.7.1.15). Catalysed by ribokinase: PverR02_21385.
3-Oxoacyl-[acyl-carrier protein] <=> (3R)-3-Hydroxyacyl-[acyl-carrier protein]. (3R)-3-Hydroxyacyl-[acyl-carrier protein] + NADP+ <=> 3-Oxoacyl-[acyl-carrier protein] + NADPH + H+ (R02767, EC 1.1.1.100). Catalysed by 3-oxoacyl-[acyl-carrier protein] reductase: PverR02_02180, PverR02_03200, PverR02_05640, PverR02_05645, PverR02_09835, PverR02_11655, PverR02_17445, PverR02_23610, fabG, PverR02_27210.
(3R)-3-Hydroxyacyl-[acyl-carrier protein] <=> trans-2,3-Dehydroacyl-[acyl-carrier protein]. (3R)-3-Hydroxyacyl-[acyl-carrier protein] <=> trans-2,3-Dehydroacyl-[acyl-carrier protein] + H2O (R10208, EC 4.2.1.59). Catalysed by 3-hydroxyacyl-[acyl-carrier protein] dehydratase / trans-2-decenoyl-[acyl-carrier protein] isomerase: PverR02_09360; 3-hydroxyacyl-[acyl-carrier-protein] dehydratase: PverR02_06635.
UDP-N-acetylmuramoyl-L-alanine <=> UDP-N-acetylmuramoyl-L-alanyl-D-glutamate. ATP + UDP-N-acetylmuramoyl-L-alanine + D-Glutamate <=> ADP + Orthophosphate + UDP-N-acetylmuramoyl-L-alanyl-D-glutamate (R02783, EC 6.3.2.9). Catalysed by UDP-N-acetylmuramoylalanine--D-glutamate ligase: murD (PverR02_05005).
UDP-N-acetylmuramoyl-L-alanyl-gamma-D-glutamyl-L-lysine <=> UDPMurNAc(oyl-L-Ala-D-gamma-Glu-L-Lys-D-Ala-D-Ala). ATP + UDP-N-acetylmuramoyl-L-alanyl-gamma-D-glutamyl-L-lysine + D-Alanyl-D-alanine <=> ADP + Orthophosphate + UDPMurNAc(oyl-L-Ala-D-gamma-Glu-L-Lys-D-Ala-D-Ala) (R04573, EC 6.3.2.10). Catalysed by UDP-N-acetylmuramoyl-tripeptide--D-alanyl-D-alanine ligase: PverR02_04995.
UDPMurNAc(oyl-L-Ala-D-gamma-Glu-L-Lys-D-Ala-D-Ala) <=> MurAc(oyl-L-Ala-D-gamma-Glu-L-Lys-D-Ala-D-Ala)-diphospho-undecaprenol. UDPMurNAc(oyl-L-Ala-D-gamma-Glu-L-Lys-D-Ala-D-Ala) + di-trans,poly-cis-Undecaprenyl phosphate <=> UMP + MurAc(oyl-L-Ala-D-gamma-Glu-L-Lys-D-Ala-D-Ala)-diphospho-undecaprenol (R05629, EC 2.7.8.13). Catalysed by phospho-N-acetylmuramoyl-pentapeptide-transferase: PverR02_05000.
MurAc(oyl-L-Ala-D-gamma-Glu-L-Lys-D-Ala-D-Ala)-diphospho-undecaprenol <=> Undecaprenyl-diphospho-N-acetylmuramoyl-(N-acetylglucosamine)-L-alanyl-gamma-D-glutamyl-L-lysyl-D-alanyl-D-alanine. MurAc(oyl-L-Ala-D-gamma-Glu-L-Lys-D-Ala-D-Ala)-diphospho-undecaprenol + UDP-N-acetyl-alpha-D-glucosamine <=> Undecaprenyl-diphospho-N-acetylmuramoyl-(N-acetylglucosamine)-L-alanyl-gamma-D-glutamyl-L-lysyl-D-alanyl-D-alanine + UDP (R05662, EC 2.4.1.227). Catalysed by UDP-N-acetylglucosamine--N-acetylmuramyl-(pentapeptide) pyrophosphoryl-undecaprenol N-acetylglucosamine transferase: PverR02_05015.
XTP <=> Xanthosine 5'-phosphate. XTP + H2O <=> Xanthosine 5'-phosphate + Diphosphate (R02720, EC 3.6.1.66). Catalysed by XTP/dITP diphosphohydrolase: PverR02_29570.
Pantetheine <=> Pantetheine 4'-phosphate. ATP + Pantetheine <=> ADP + Pantetheine 4'-phosphate (R02971, EC 2.7.1.33). Catalysed by type III pantothenate kinase: PverR02_28435.
UDP-N-acetylmuramoyl-L-alanine <=> UDP-N-acetylmuramate. ATP + UDP-N-acetylmuramate + L-Alanine <=> ADP + Orthophosphate + UDP-N-acetylmuramoyl-L-alanine (R03193, EC 6.3.2.8). Catalysed by UDP-N-acetylmuramate--alanine ligase: PverR02_05020.
4-Trimethylammoniobutanal <=> 4-Trimethylammoniobutanoate. 4-Trimethylammoniobutanal + NAD+ + H2O <=> 4-Trimethylammoniobutanoate + NADH + H+ (R03283, EC 1.2.1.3). Catalysed by aldehyde dehydrogenase (NAD+): PverR02_09980, PverR02_12275, PverR02_20760.
2-Carboxy-2,5-dihydro-5-oxofuran-2-acetate <=> 3-Carboxy-cis,cis-muconate (R03307, EC 5.5.1.2). Catalysed by 3-carboxy-cis,cis-muconate cycloisomerase: PverR02_07035.
3-Carboxy-cis,cis-muconate <=> 3,4-Dihydroxybenzoate. 3,4-Dihydroxybenzoate + Oxygen <=> 3-Carboxy-cis,cis-muconate (R01631, EC 1.13.11.3). Catalysed by protocatechuate 3,4-dioxygenase, alpha subunit: PverR02_07025, PverR02_09720; protocatechuate 3,4-dioxygenase, beta subunit: PverR02_07020, PverR02_09715.
3-(2,3-Dihydroxyphenyl)propanoate <=> 2-Hydroxy-6-oxonona-2,4-diene-1,9-dioate. 3-(2,3-Dihydroxyphenyl)propanoate + Oxygen <=> 2-Hydroxy-6-oxonona-2,4-diene-1,9-dioate (R04376, EC 1.13.11.16). Catalysed by 2,3-dihydroxyphenylpropionate 1,2-dioxygenase: mhpB.
1-(1-Alkenyl)-sn-glycero-3-phosphoethanolamine <=> sn-Glycero-3-phosphoethanolamine. 1-(1-Alkenyl)-sn-glycero-3-phosphoethanolamine + H2O <=> Aldehyde + sn-Glycero-3-phosphoethanolamine (R03415, EC 3.3.2.2). Catalysed by alkenylglycerophosphocholine hydrolase: PverR02_05605.
2-Carboxy-2,5-dihydro-5-oxofuran-2-acetate <=> 2-Oxo-2,3-dihydrofuran-5-acetate. 2-Carboxy-2,5-dihydro-5-oxofuran-2-acetate <=> 2-Oxo-2,3-dihydrofuran-5-acetate + CO2 (R03470, EC 4.1.1.44). Catalysed by 4-carboxymuconolactone decarboxylase: PverR02_04600, PverR02_07045, PverR02_11500, PverR02_12615, PverR02_24285.
3'-AMP <=> Adenosine. 3'-AMP + H2O <=> Adenosine + Orthophosphate (R01562, EC 3.1.3.6). Catalysed by 5'/3'-nucleotidase: PverR02_06720.
3'-UMP <=> Uridine. 3'-UMP + H2O <=> Uridine + Orthophosphate (R01877, EC 3.1.3.6). Catalysed by 5'/3'-nucleotidase: PverR02_06720.
Carbamate <=> Carbamoyl phosphate. ATP + Carbamate <=> ADP + Carbamoyl phosphate (R01395, EC 2.7.2.2, 6.3.5.5). Catalysed by carbamate kinase: PverR02_24785; carbamoyl-phosphate synthase large subunit: PverR02_26840; carbamoyl-phosphate synthase small subunit: PverR02_26845.
D-Allose 6-phosphate <=> D-Allulose 6-phosphate (R09030, EC 5.3.1.6). Catalysed by ribose 5-phosphate isomerase B: PverR02_18265.
L-Selenocysteine <=> L-Alanine + Hydrogen selenide. L-Selenocysteine + Reduced acceptor <=> Hydrogen selenide + L-Alanine + Acceptor (R03599, EC 4.4.1.16). Catalysed by cysteine desulfurase / selenocysteine lyase: PverR02_06970.
Hydrogen selenide <=> Selenophosphoric acid. ATP + Hydrogen selenide + H2O <=> AMP + Selenophosphoric acid + Orthophosphate (R03595, EC 2.7.9.3). Catalysed by selenide, water dikinase: PverR02_10775.
Glutaminyl-tRNA <=> L-Glutamine. ATP + L-Glutamine + tRNA(Gln) <=> AMP + Diphosphate + Glutaminyl-tRNA (R03652, EC 6.1.1.18). Catalysed by glutaminyl-tRNA synthetase: PverR02_19675.
5,6-Dihydroxyindole <=> Indole-5,6-quinone. 2 5,6-Dihydroxyindole + Oxygen <=> 2 Indole-5,6-quinone + 2 H2O (R04884, EC 1.14.18.1). Catalysed by tyrosinase: PverR02_29085.
Phylloquinone <=> Phylloquinol. Phylloquinone + NADH + H+ <=> Phylloquinol + NAD+ (R03816, EC 1.6.5.2). Catalysed by NAD(P)H dehydrogenase (quinone): PverR02_13955, PverR02_28025; NAD(P)H dehydrogenase (quinone): PverR02_19250.
Glutaminyl-tRNA <=> L-Glutamyl-tRNA(Gln). Glutaminyl-tRNA + L-Glutamate + Orthophosphate + ADP <=> L-Glutamyl-tRNA(Gln) + L-Glutamine + ATP + H2O (R03905, EC 6.3.5.7). Catalysed by aspartyl-tRNA(Asn)/glutamyl-tRNA(Gln) amidotransferase subunit A: PverR02_04620, PverR02_05625, PverR02_20405; aspartyl-tRNA(Asn)/glutamyl-tRNA(Gln) amidotransferase subunit B: gatB (PverR02_04615); aspartyl-tRNA(Asn)/glutamyl-tRNA(Gln) amidotransferase subunit C: PverR02_04625.
3'-CMP <=> Cytidine. 3'-CMP + H2O <=> Cytidine + Orthophosphate (R02370, EC 3.1.3.6). Catalysed by 5'/3'-nucleotidase: PverR02_06720.
2-Hydroxyglutarate <=> 2-Hydroxyglutaryl-CoA. Acetyl-CoA + 2-Hydroxyglutarate <=> Acetate + 2-Hydroxyglutaryl-CoA (R04000, EC 2.8.3.12). Catalysed by glutaconate CoA-transferase, subunit A: PverR02_07005; glutaconate CoA-transferase, subunit B: PverR02_07010.
3-Hydroxyisovaleryl-CoA <=> 3-Methylcrotonyl-CoA. 3-Hydroxyisovaleryl-CoA <=> 3-Methylcrotonyl-CoA + H2O (R04137, EC 4.2.1.17). Catalysed by enoyl-CoA hydratase: PverR02_16025; 3-hydroxyacyl-CoA dehydrogenase / enoyl-CoA hydratase / 3-hydroxybutyryl-CoA epimerase: PverR02_23685; 3-hydroxyacyl-CoA dehydrogenase / enoyl-CoA hydratase / 3-hydroxybutyryl-CoA epimerase / enoyl-CoA isomerase: PverR02_07915.
2-Aminoethylphosphonate <=> Phosphonoacetaldehyde. 2-Aminoethylphosphonate + Pyruvate <=> Phosphonoacetaldehyde + L-Alanine (R04152, EC 2.6.1.37). Catalysed by 2-aminoethylphosphonate-pyruvate transaminase: PverR02_19850.
(2S,3S)-3-Hydroxy-2-methylbutanoyl-CoA <=> 2-Methylacetoacetyl-CoA. (2S,3S)-3-Hydroxy-2-methylbutanoyl-CoA + NAD+ <=> 2-Methylacetoacetyl-CoA + NADH + H+ (R04203, EC 1.1.1.35). Catalysed by 3-hydroxyacyl-CoA dehydrogenase / enoyl-CoA hydratase / 3-hydroxybutyryl-CoA epimerase: PverR02_23685; 3-hydroxyacyl-CoA dehydrogenase / enoyl-CoA hydratase / 3-hydroxybutyryl-CoA epimerase / enoyl-CoA isomerase: PverR02_07915.
(2S,3S)-3-Hydroxy-2-methylbutanoyl-CoA <=> 2-Methylbut-2-enoyl-CoA. (2S,3S)-3-Hydroxy-2-methylbutanoyl-CoA <=> 2-Methylbut-2-enoyl-CoA + H2O (R04204, EC 4.2.1.17). Catalysed by enoyl-CoA hydratase: PverR02_16025; 3-hydroxyacyl-CoA dehydrogenase / enoyl-CoA hydratase / 3-hydroxybutyryl-CoA epimerase: PverR02_23685; 3-hydroxyacyl-CoA dehydrogenase / enoyl-CoA hydratase / 3-hydroxybutyryl-CoA epimerase / enoyl-CoA isomerase: PverR02_07915.
2-Methylbut-2-enoyl-CoA <=> (S)-2-Methylbutanoyl-CoA. (S)-2-Methylbutanoyl-CoA + Acceptor <=> 2-Methylbut-2-enoyl-CoA + Reduced acceptor (R03172, EC 1.3.8.1, 1.3.8.7). Catalysed by butyryl-CoA dehydrogenase: PverR02_16030; acyl-CoA dehydrogenase: PverR02_17220, PverR02_19735.
3-(3-Hydroxyphenyl)propanoic acid <=> 3-(2,3-Dihydroxyphenyl)propanoate. 3-(3-Hydroxyphenyl)propanoic acid + Oxygen + NADH + H+ <=> 3-(2,3-Dihydroxyphenyl)propanoate + H2O + NAD+ (R06786, EC 1.14.13.127). Catalysed by 3-(3-hydroxy-phenyl)propionate hydroxylase: PverR02_10450, mhpA, PverR02_20750.
5-Hydroxyindoleacetaldehyde <=> 5-Hydroxyindoleacetate. 5-Hydroxyindoleacetaldehyde + NAD+ + H2O <=> 5-Hydroxyindoleacetate + H+ + NADH (R04903, EC 1.2.1.3). Catalysed by aldehyde dehydrogenase (NAD+): PverR02_09980, PverR02_12275, PverR02_20760.
Se-Methyl-L-selenocysteine <=> Methaneselenol. Se-Methyl-L-selenocysteine + H2O <=> Pyruvate + Ammonia + Methaneselenol (R09366, EC 4.4.1.1). Catalysed by cystathionine gamma-lyase: PverR02_17040.
L-Selenocystathionine <=> Selenohomocysteine. L-Selenocystathionine + H2O <=> Selenohomocysteine + Ammonia + Pyruvate (R04941, EC 4.4.1.13). Catalysed by cysteine-S-conjugate beta-lyase: PverR02_14035.
Selenohomocysteine <=> L-Selenomethionine. Selenohomocysteine + 5-Methyltetrahydropteroyltri-L-glutamate <=> L-Selenomethionine + Tetrahydropteroyltri-L-glutamate (R09365, EC 2.1.1.13, 2.1.1.14). Catalysed by 5-methyltetrahydrofolate--homocysteine methyltransferase: PverR02_17990; 5-methyltetrahydropteroyltriglutamate--homocysteine methyltransferase: PverR02_17565.
L-Selenomethionine <=> Methaneselenol. L-Selenomethionine + H2O <=> Methaneselenol + Ammonia + 2-Oxobutanoate (R04770, EC 4.4.1.1, 4.4.1.11). Catalysed by cystathionine gamma-lyase: PverR02_17040; methionine-gamma-lyase: PverR02_17855.
L-Selenomethionine <=> Selenomethionyl-tRNA(Met). ATP + L-Selenomethionine + tRNA(Met) <=> AMP + Diphosphate + Selenomethionyl-tRNA(Met) (R04773, EC 6.1.1.10). Catalysed by methionyl-tRNA synthetase: metG (PverR02_06060), PverR02_14290.
Guanosine 3'-phosphate <=> Guanosine. Guanosine 3'-phosphate + H2O <=> Guanosine + Orthophosphate (R02148, EC 3.1.3.6). Catalysed by 5'/3'-nucleotidase: PverR02_06720.
Ethanol <=> Acetaldehyde. Ethanol + 2 Ferricytochrome c <=> 2 Ferrocytochrome c + Acetaldehyde + 2 H+ (R05198, EC 1.1.2.8). Catalysed by alcohol dehydrogenase (cytochrome c): PverR02_20155, PverR02_20180.
trans-3-Chloroacrylic acid <=> trans-3-Chloroallyl aldehyde. trans-3-Chloroallyl aldehyde + H2O <=> trans-3-Chloroacrylic acid + 2 H+ (R05237, EC 1.2.1.3). Catalysed by aldehyde dehydrogenase (NAD+): PverR02_09980, PverR02_12275, PverR02_20760.
trans-3-Chloroallyl aldehyde <=> trans-3-Chloro-2-propene-1-ol. trans-3-Chloro-2-propene-1-ol + NAD+ <=> trans-3-Chloroallyl aldehyde + NADH + H+ (R05233, EC 1.1.1.1). Catalysed by S-(hydroxymethyl)glutathione dehydrogenase / alcohol dehydrogenase: PverR02_06700; alcohol dehydrogenase, propanol-preferring: PverR02_12050, PverR02_15130; alcohol dehydrogenase: PverR02_07200.
cis-3-Chloroacrylic acid <=> cis-3-Chloroallyl aldehyde. cis-3-Chloroallyl aldehyde + H2O <=> cis-3-Chloroacrylic acid + 2 H+ (R05238, EC 1.2.1.3). Catalysed by aldehyde dehydrogenase (NAD+): PverR02_09980, PverR02_12275, PverR02_20760.
cis-3-Chloroallyl aldehyde <=> cis-3-Chloro-2-propene-1-ol. cis-3-Chloro-2-propene-1-ol + NAD+ <=> cis-3-Chloroallyl aldehyde + NADH + H+ (R05234, EC 1.1.1.1). Catalysed by S-(hydroxymethyl)glutathione dehydrogenase / alcohol dehydrogenase: PverR02_06700; alcohol dehydrogenase, propanol-preferring: PverR02_12050, PverR02_15130; alcohol dehydrogenase: PverR02_07200.
Chloroacetic acid <=> Chloroacetaldehyde. Chloroacetaldehyde + NAD+ + H2O <=> Chloroacetic acid + NADH + H+ (R05286, EC 1.2.1.3). Catalysed by aldehyde dehydrogenase (NAD+): PverR02_09980, PverR02_12275, PverR02_20760.
Chloroacetaldehyde <=> 2-Chloroethanol. 2-Chloroethanol + 2 Ferricytochrome c <=> Chloroacetaldehyde + 2 Ferrocytochrome c + 2 H+ (R05285, EC 1.1.2.8). Catalysed by alcohol dehydrogenase (cytochrome c): PverR02_20155, PverR02_20180.
Chloroacetic acid <=> Glycolate. Chloroacetic acid + H2O <=> Glycolate + Hydrochloric acid (R05287, EC 3.8.1.2). Catalysed by 2-haloacid dehalogenase: PverR02_08395, PverR02_09885.
cis-2-Chloro-4-carboxymethylenebut-2-en-1,4-olide <=> 2-Chloromaleylacetate. cis-2-Chloro-4-carboxymethylenebut-2-en-1,4-olide + H2O <=> 2-Chloromaleylacetate (R05511, EC 3.1.1.45). Catalysed by carboxymethylenebutenolidase: PverR02_17175.
4-Chlorocatechol <=> 5-Chloro-2-hydroxymuconic semialdehyde. 4-Chlorocatechol + Oxygen <=> 5-Chloro-2-hydroxymuconic semialdehyde (R05406, EC 1.13.11.2). Catalysed by catechol 2,3-dioxygenase: PverR02_14650; catechol 2,3-dioxygenase: PverR02_10440.
D-Galactarate <=> 5-Dehydro-4-deoxy-D-glucarate. D-Galactarate <=> 5-Dehydro-4-deoxy-D-glucarate + H2O (R05608, EC 4.2.1.42). Catalysed by galactarate dehydratase: PverR02_04590.
Cobalt-precorrin 3 <=> Cobalt-precorrin 4. Cobalt-precorrin 3 + S-Adenosyl-L-methionine <=> Cobalt-precorrin 4 + S-Adenosyl-L-homocysteine (R05809, EC 2.1.1.131). Catalysed by cobalt-precorrin 5A hydrolase / cobalt-factor III methyltransferase / precorrin-3B C17-methyltransferase: PverR02_03055.
L-Allothreonine <=> Glycine. L-Allothreonine <=> Glycine + Acetaldehyde (R06171, EC 4.1.2.48). Catalysed by threonine aldolase: PverR02_24190, PverR02_29015.
(R,R)-Tartaric acid <=> 2-Hydroxy-3-oxosuccinate. (R,R)-Tartaric acid + NAD+ <=> 2-Hydroxy-3-oxosuccinate + NADH + H+ (R06180, EC 1.1.1.93). Catalysed by tartrate dehydrogenase/decarboxylase / D-malate dehydrogenase: PverR02_09940.
4-Fluorocatechol <=> 3-Fluoro-cis,cis-muconate. 4-Fluorocatechol + Oxygen <=> 3-Fluoro-cis,cis-muconate (R08115, EC 1.13.11.1). Catalysed by catechol 1,2-dioxygenase: PverR02_26455.
3-Fluoro-cis,cis-muconate <=> 4-Fluoromuconolactone (R08116, EC 5.5.1.1). Catalysed by muconate cycloisomerase: PverR02_26465.
4-Fluoromuconolactone <=> 2-Maleylacetate. 4-Fluoromuconolactone + H2O <=> 2-Maleylacetate + Hydrofluoric acid (R08121, EC 3.1.1.45). Catalysed by carboxymethylenebutenolidase: PverR02_17175.
Ethanol <=> Acetaldehyde. Ethanol + Ubiquinone <=> Acetaldehyde + Ubiquinol (R09479, EC 1.1.5.5). Catalysed by alcohol dehydrogenase (quinone), cytochrome c subunit: PverR02_00305.
FADH2 <=> FAD. FADH2 + NAD+ <=> FAD + NADH + H+ (R09748, EC 1.5.1.36). Catalysed by flavin-dependent trigonelline monooxygenase, reductase component: PverR02_11520.
1D-chiro-Inositol <=> 1-Keto-D-chiro-inositol. 1D-chiro-Inositol + NAD+ <=> 1-Keto-D-chiro-inositol + NADH + H+ (R09951, EC 1.1.1.369). Catalysed by myo-inositol 2-dehydrogenase / D-chiro-inositol 1-dehydrogenase: PverR02_17740.
Linamarin <=> Acetone cyanohydrin. Linamarin + H2O <=> Acetone cyanohydrin + beta-D-Glucose (R10040, EC 3.2.1.21). Catalysed by beta-glucosidase: PverR02_07140.
(2-Amino-1-hydroxyethyl)phosphonate <=> Glycine. (2-Amino-1-hydroxyethyl)phosphonate + Oxygen <=> Glycine + Orthophosphate (R10722, EC 1.13.11.78). Catalysed by 2-amino-1-hydroxyethylphosphonate dioxygenase (glycine-forming): PverR02_29745.
L-Allothreonine <=> L-2-Amino-3-oxobutanoic acid. L-Allothreonine + NADP+ <=> L-2-Amino-3-oxobutanoic acid + NADPH + H+ (R10851, EC 1.1.1.381). Catalysed by 3-hydroxy acid dehydrogenase / malonic semialdehyde reductase: PverR02_21895.
(S)-2-Aminobutanoate <=> 2-Oxobutanoate. (S)-2-Aminobutanoate + 2-Oxoglutarate <=> 2-Oxobutanoate + L-Glutamate (R10991, EC 2.6.1.42). Catalysed by branched-chain amino acid aminotransferase: PverR02_20285.
(S)-2-Aminobutanoate <=> gamma-L-Glutamyl-L-2-aminobutyrate. ATP + L-Glutamate + (S)-2-Aminobutanoate <=> ADP + Orthophosphate + gamma-L-Glutamyl-L-2-aminobutyrate (R10993, EC 6.3.2.2). Catalysed by glutamate---cysteine ligase: PverR02_01280.
gamma-L-Glutamyl-L-2-aminobutyrate <=> Ophthalmate. ATP + gamma-L-Glutamyl-L-2-aminobutyrate + Glycine <=> ADP + Orthophosphate + Ophthalmate (R10994, EC 6.3.2.3). Catalysed by glutathione synthase: PverR02_29490.
H. pylori KDO2-lipid IVA <=> Stearoyl-KDO2-lipid IVA. Octadecanoyl-[acyl-carrier protein] + H. pylori KDO2-lipid IVA <=> Stearoyl-KDO2-lipid IVA + Acyl-carrier protein (R12193, EC 2.3.1.-). Catalysed by Kdo2-lipid IVA lauroyltransferase/acyltransferase: PverR02_00100, PverR02_22245.
Acyl-[acyl-carrier protein] <=> Acyl phosphate. Acyl-[acyl-carrier protein] + Orthophosphate <=> Acyl phosphate + Acyl-carrier protein (R12240, EC 2.3.1.274). Catalysed by phosphate acyltransferase: PverR02_23905.
Daidzin <=> Daidzein. Daidzin + H2O <=> Daidzein + beta-D-Glucose (R13051, EC 3.2.1.21). Catalysed by beta-glucosidase: PverR02_07140.
Acyl-[acyl-carrier protein] + Malonyl-[acyl-carrier protein] <=> 3-Oxoacyl-[acyl-carrier protein] + CO2 + Acyl-carrier protein (R02768, EC 2.3.1.179, 2.3.1.41). Catalysed by 3-oxoacyl-[acyl-carrier-protein] synthase I: PverR02_02190, PverR02_09355; 3-oxoacyl-[acyl-carrier-protein] synthase II: PverR02_02175, PverR02_23885, PverR02_27120.

[Other genes on the map]
PverR02_23165: cytochrome-c oxidase, cbb3-type subunit I [K00404; EC 7.1.1.9]
PverR02_23185: cytochrome-c oxidase, cbb3-type subunit I [K00404; EC 7.1.1.9]
PverR02_23170: cytochrome-c oxidase, cbb3-type subunit II [K00405]
PverR02_23190: cytochrome-c oxidase, cbb3-type subunit II [K00405]
PverR02_23180: cytochrome-c oxidase, cbb3-type subunit III [K00406]
PverR02_23200: cytochrome-c oxidase, cbb3-type subunit III [K00406]
PverR02_23175: cytochrome-c oxidase [K00407]
PverR02_23195: cbb3-type cytochrome C oxidase subunit 3 [K00407]
PverR02_04530: ubiquinol-cytochrome c reductase iron-sulfur subunit [K00411; EC 7.1.1.8]
PverR02_04535: cytochrome b [K00412]
PverR02_04540: cytochrome c1 [K00413]
PverR02_20655: cyd operon protein YbgT [K00424; EC 7.1.1.7]
PverR02_01085: acyl-CoA desaturase [K00507; EC 1.14.19.1]
PverR02_11605: steroid delta-isomerase [K01822; EC 5.3.3.1]
PverR02_31350: F0F1 ATP synthase subunit A [K02108]
PverR02_31340: F0F1 ATP synthase subunit B [K02109]
PverR02_31345: F0F1 ATP synthase subunit C [K02110]
PverR02_31330: F0F1 ATP synthase subunit alpha [K02111; EC 7.1.2.2, 7.2.2.1]
PverR02_31320: F0F1 ATP synthase subunit beta [K02112; EC 7.1.2.2, 7.2.2.1]
PverR02_31335: F0F1 ATP synthase subunit delta [K02113]
PverR02_31315: F0F1 ATP synthase subunit epsilon [K02114]
PverR02_31325: F0F1 ATP synthase subunit gamma [K02115]
PverR02_00340: cytochrome c oxidase assembly protein [K02258]
PverR02_00335: cytochrome c oxidase subunit I [K02274; EC 7.1.1.9]
PverR02_00330: cytochrome c oxidase subunit II [K02275; EC 7.1.1.9]
PverR02_00345: cytochrome c oxidase subunit 3 [K02276; EC 7.1.1.9]
PverR02_26160: cytochrome o ubiquinol oxidase subunit III [K02299]
PverR02_26155: cytochrome o ubiquinol oxidase subunit IV [K02300]
PverR02_14725: ferredoxin [K02639]
PverR02_02380: lipopolysaccharide heptosyltransferase I [K02841; EC 2.4.99.23]
PverR02_02375: lipopolysaccharide heptosyltransferase II [K02843; EC 2.4.99.24]
PverR02_02385: glucosyltransferase I RfaG [K02844; EC 2.4.1.-]
PverR02_02390: lipopolysaccharide core heptose(I) kinase RfaP [K02848; EC 2.7.1.235]
PverR02_04985: cell division protein [K03587; EC 3.4.16.4]
PverR02_29605: monofunctional biosynthetic peptidoglycan transglycosylase [K03814; EC 2.4.99.28]
PverR02_12230: Rieske (2Fe-2S) protein [K03862; EC 1.14.13.82]
PverR02_12225: oxidoreductase [K03863]
PverR02_04200: FAD-dependent oxidoreductase [K03885; EC 1.6.5.9]
PverR02_26630: penicillin-binding protein 1B [K05365; EC 2.4.99.28, 3.4.16.4]
PverR02_02095: peptidase [K05366; EC 2.4.99.28, 3.4.16.4]
PverR02_03170: penicillin-binding protein 1C [K05367; EC 2.4.99.28]
PverR02_31275: penicillin-binding protein 1C [K05367; EC 2.4.99.28]
PverR02_10235: penicillin-binding protein 2 [K05515; EC 3.4.16.4]
PverR02_27760: penicillin-binding protein 2 [K05515; EC 3.4.16.4]
PverR02_27740: serine-type D-Ala-D-Ala carboxypeptidase [K07258; EC 3.4.16.4]
PverR02_05390: D-alanyl-D-alanine carboxypeptidase/D-alanyl-D-alanine-endopeptidase [K07259; EC 3.4.16.4, 3.4.21.-]
PverR02_23365: D-alanyl-D-alanine carboxypeptidase/D-alanyl-D-alanine-endopeptidase [K07259; EC 3.4.16.4, 3.4.21.-]
PverR02_07740: calcium channel protein [K08738]
PverR02_18615: cytochrome C biogenesis protein CcsA [K08738]
PverR02_26090: cytochrome c family protein [K08738]
PverR02_20340: ornithine monooxygenase [K10531; EC 1.14.13.195, 1.14.13.196]
PverR02_00765: hypothetical protein [K14340; EC 2.4.1.-]
PverR02_24610: sugar isomerase [K18479; EC 5.3.1.31]
PverR02_29715: phosphorylcholine phosphatase [K21830; EC 3.1.3.75]
PverR02_18115: SCP2 domain-containing protein [K24843]

[Modules complete in this genome]
Valine/isoleucine biosynthesis, pyruvate => valine / 2-oxobutanoate => isoleucine (M00019)
Serine biosynthesis, glycerate-3P => serine (M00020)
Cysteine biosynthesis, serine => cysteine (M00021)
Shikimate pathway, phosphoenolpyruvate + erythrose-4P => chorismate (M00022)
Tryptophan biosynthesis, chorismate => tryptophan (M00023)
Phenylalanine biosynthesis, chorismate => phenylpyruvate => phenylalanine (M00024)
Riboflavin biosynthesis, plants and bacteria, GTP => riboflavin/FMN/FAD (M00125)
Tetrahydrofolate biosynthesis, GTP => THF (M00126)
Histidine biosynthesis, PRPP => histidine (M00026)
Ornithine biosynthesis, glutamate => ornithine (M00028)
Methionine degradation (M00035)
Pyrimidine degradation, uracil => beta-alanine, thymine => 3-aminoisobutanoate (M00046)
De novo purine biosynthesis, PRPP + glutamine => IMP (M00048)
Adenine ribonucleotide biosynthesis, IMP => ADP,ATP (M00049)
Guanine ribonucleotide biosynthesis, IMP => GDP,GTP (M00050)
Pyrimidine ribonucleotide biosynthesis, UMP => UDP/UTP,CDP/CTP (M00052)
Cytochrome c oxidase, cbb3-type (M00156)
Deoxyribonucleotide biosynthesis, ADP/GDP/CDP/UDP => dATP/dGTP/dCTP/dUTP (M00053)
Leucine degradation, leucine => acetoacetate + acetyl-CoA (M00036)
Tyrosine biosynthesis, chorismate => arogenate => tyrosine (M00040)
beta-Oxidation, acyl-CoA synthesis (M00086)
CMP-KDO biosynthesis, ribulose-5P => CMP-KDO (M00063)
Cytochrome bd ubiquinol oxidase (M00153)
Cysteine biosynthesis, homocysteine + serine => cysteine (M00338)
Tyrosine degradation, tyrosine => homogentisate (M00044)
Histidine degradation, histidine => N-formiminoglutamate => glutamate (M00045)
NADH:quinone oxidoreductase, prokaryotes (M00144)
Succinate dehydrogenase, prokaryotes (M00149)
Citrate cycle, first carbon oxidation, oxaloacetate => 2-oxoglutarate (M00010)
Citrate cycle, second carbon oxidation, 2-oxoglutarate => oxaloacetate (M00011)
Glycolysis, core module involving three-carbon compounds (M00002)
Gluconeogenesis, oxaloacetate => fructose-6P (M00003)
Pentose phosphate pathway (Pentose phosphate cycle) (M00004)
PRPP biosynthesis, ribose-5P => PRPP (M00005)
Pentose phosphate pathway, oxidative phase, glucose-6P => ribulose-5P (M00006)
NAD biosynthesis, aspartate => quinolinate => NAD (M00115)
Ubiquinone biosynthesis, prokaryotes, chorismate (+ polyprenyl-PP) => ubiquinol (M00117)
Glutathione biosynthesis, glutamate => glutathione (M00118)
Pentose phosphate pathway, non-oxidative phase, fructose-6P => ribose-5P (M00007)
Entner-Doudoroff pathway, glucose-6P => glyceraldehyde-3P + pyruvate (M00008)
Citrate cycle (TCA cycle, Krebs cycle) (M00009)
Proline biosynthesis, glutamate => proline (M00015)
Lysine biosynthesis, succinyl-DAP pathway, aspartate => lysine (M00016)
Threonine biosynthesis, aspartate => homoserine => threonine (M00018)
Coenzyme A biosynthesis, pantothenate => CoA (M00120)
Cobalamin biosynthesis, cobyrinate a,c-diamide => cobalamin (M00122)
Biotin biosynthesis, pimeloyl-ACP/CoA => biotin (M00123)
Pyridoxal phosphate biosynthesis, erythrose-4P => pyridoxal-P (M00124)
Assimilatory sulfate reduction, sulfate => H2S (M00176)
Denitrification, nitrate => nitrogen (M00529)
Trans-cinnamate degradation, trans-cinnamate => acetyl-CoA (M00545)
Cytochrome bc1 complex respiratory unit (M00151)
Cytochrome c oxidase, prokaryotes (M00155)
Benzene degradation, benzene => catechol (M00548)
UDP-Glc biosynthesis, Glc => UDP-Glc (M00549)
Galactonate degradation, De Ley-Doudoroff pathway, galactonate => glycerate-3P (M00552)
Betaine biosynthesis, choline => betaine (M00555)
Glycine cleavage system (M00621)
Cytochrome o ubiquinol oxidase (M00417)
Dissimilatory nitrate reduction, nitrate => ammonia (M00530)
Anthranilate degradation, anthranilate => catechol (M00637)
Catechol ortho-cleavage, catechol => 3-oxoadipate (M00568)
Isoleucine biosynthesis, threonine => 2-oxobutanoate => isoleucine (M00570)
Catechol meta-cleavage, catechol => acetyl-CoA / 4-methylcatechol => propanoyl-CoA (M00569)
F-type ATPase, prokaryotes and chloroplasts (M00157)
Phosphate acetyltransferase-acetate kinase pathway, acetyl-CoA => acetate (M00579)
Leucine biosynthesis, 2-oxoisovalerate => 2-oxoisocaproate (M00432)
Fatty acid biosynthesis, initiation (M00082)
Fatty acid biosynthesis, elongation (M00083)
Pyruvate oxidation, pyruvate => acetyl-CoA (M00307)
beta-Oxidation (M00087)
Phosphatidylethanolamine (PE) biosynthesis, PA => PS => PE (M00093)
Arginine biosynthesis, ornithine => arginine (M00844)
dTDP-L-Rha biosynthesis, Glc-1P => dTDP-L-Rha (M00793)
Arginine succinyltransferase pathway, arginine => glutamate (M00879)
Lipoic acid biosynthesis, plants and bacteria, octanoyl-ACP => dihydrolipoyl-E2/H (M00881)
Molybdenum cofactor biosynthesis, GTP => molybdenum cofactor (M00880)
Pyrimidine deoxyribonucleotide biosynthesis, UDP => dTTP (M00938)
Betaine degradation, bacteria, betaine => pyruvate (M00975)
D-Arginine racemization, D-arginine => L-arginine (M00947)
Hydroxyproline degradation, trans-4-hydroxy-L-proline => 2-oxoglutarate (M00948)
Proline degradation, proline => glutamate (M00970)
Lysine degradation, bacteria, L-lysine => glutarate => succinate/acetyl-CoA (M00957)
Guanine ribonucleotide degradation, GMP => Urate (M00959)
UDP-GlcNAc biosynthesis, prokaryotes, Fru-6P => UDP-GlcNAc (M00909)
Adenine ribonucleotide degradation, AMP => Urate (M00958)
Ubiquinone biosynthesis, O2-independent, prokaryotes, chorismate (+ polyprenyl-PP) => ubiquinol (M00989)
UDP-MurNAc biosynthesis, Fru-6P => UDP-MurNAc (M00995)
GDP-L-Fuc biosynthesis, GDP-Man => GDP-L-Fuc (M01016)
PreQ1 biosynthesis, GTP => 7-Aminomethyl-7-deazaguanine (M00988)
UDP-MurNAc biosynthesis, anhMurNAc => UDP-MurNAc (M00996)
Methylcitrate cycle (M00982)
GDP-Man biosynthesis, Fru-6P => GDP-Man (M01000)

[Related pathways]
Glycolysis / Gluconeogenesis; Citrate cycle (TCA cycle); Pentose phosphate pathway; Pentose and glucuronate interconversions; Fructose and mannose metabolism; Galactose metabolism; Ascorbate and aldarate metabolism; Fatty acid biosynthesis; Fatty acid degradation; Ubiquinone and other terpenoid-quinone biosynthesis; Oxidative phosphorylation; Arginine biosynthesis; Purine metabolism; Pyrimidine metabolism; Alanine, aspartate and glutamate metabolism; Glycine, serine and threonine metabolism; Monobactam biosynthesis; Cysteine and methionine metabolism; Valine, leucine and isoleucine degradation; Valine, leucine and isoleucine biosynthesis; Lysine biosynthesis; Lysine degradation; Arginine and proline metabolism; Carbapenem biosynthesis; Histidine metabolism; Tyrosine metabolism; Phenylalanine metabolism; Chlorocyclohexane and chlorobenzene degradation; Benzoate degradation; Fluorobenzoate degradation; Tryptophan metabolism; Phenylalanine, tyrosine and tryptophan biosynthesis; Novobiocin biosynthesis; beta-Alanine metabolism; Taurine and hypotaurine metabolism; Phosphonate and phosphinate metabolism; Selenocompound metabolism; Cyanoamino acid metabolism; D-Amino acid metabolism; Glutathione metabolism; Starch and sucrose metabolism; Amino sugar and nucleotide sugar metabolism; Streptomycin biosynthesis; Polyketide sugar unit biosynthesis; Acarbose and validamycin biosynthesis; Lipopolysaccharide biosynthesis; O-Antigen nucleotide sugar biosynthesis; Exopolysaccharide biosynthesis; Peptidoglycan biosynthesis; Teichoic acid biosynthesis; Glycerolipid metabolism; Inositol phosphate metabolism; Glycerophospholipid metabolism; Ether lipid metabolism; alpha-Linolenic acid metabolism; Pyruvate metabolism; Dioxin degradation; Xylene degradation; Toluene degradation; Polycyclic aromatic hydrocarbon degradation; Chloroalkane and chloroalkene degradation; Naphthalene degradation; Aminobenzoate degradation; Glyoxylate and dicarboxylate metabolism; Nitrotoluene degradation; Propanoate metabolism; Ethylbenzene degradation; Styrene degradation; Butanoate metabolism; C5-Branched dibasic acid metabolism; One carbon pool by folate; Methane metabolism; Carbon fixation by Calvin cycle; Other carbon fixation pathways; Thiamine metabolism; Riboflavin metabolism; Vitamin B6 metabolism; Nicotinate and nicotinamide metabolism; Pantothenate and CoA biosynthesis; Biotin metabolism; Lipoic acid metabolism; Folate biosynthesis; Atrazine degradation; Porphyrin metabolism; Terpenoid backbone biosynthesis; Pinene, camphor and geraniol degradation; Nitrogen metabolism; Sulfur metabolism; Caprolactam degradation; Degradation of flavonoids; Steroid degradation; Biosynthesis of various alkaloids; Biosynthesis of various plant secondary metabolites; Biosynthesis of unsaturated fatty acids; Biosynthesis of siderophore group nonribosomal peptides
